One subsystem of Recon3_3 (opencobra/COBRA.papers), a genome-scale metabolic model of Homo sapiens: 25 reactions and 8 genes.
The model file names no subsystems; reactions are grouped by the subsystem or pathway that their identifiers have in BiGG, VMH, KEGG or MetaCyc, so a group may be only a fragment of its pathway.

1. Fatty Acyl Coenzyme A Desaturase (N-C18:2CoA -> N-C18:3CoA), EC 1.14.19.1
   Oxygen + H+ + NADH + Alpha-Linolenoyl Coenzyme A -> 2 H2O + NAD+ + Stearidonoyl Coenzyme A  (cytosol)
   Genes: FADS2
   Note: for homo sapiens, noted to actually be NADH-cyt b5, using NADH at present NJ

2. Fatty-Acyl Coenzyme A Elongation (N-C20:4CoA), EC 2.3.1.86
   Oxygen + 5 H+ + 4 NADPH + Stearidonoyl Coenzyme A + Malonyl Coenzyme A -> 3 H2O + 4 NADP+ + CO2 + CoA + (8Z,11Z,14Z,17Z)-Eicosatetraenoyl Coenzyme A  (cytosol)
   Genes: ELOVL4 or ELOVL6 or ELOVL5 or ELOVL2
   Evidence: PMID 11138005, 15189125
   Note: fatty acid elongation step NJ

3. Fatty Acyl Coenzyme A Desaturase (N-C20:4CoA -> N-C20:5CoA), EC 1.14.19.1
   Oxygen + H+ + NADH + (8Z,11Z,14Z,17Z)-Eicosatetraenoyl Coenzyme A -> 2 H2O + NAD+ + Eicosa-5,8,11,14,17-All-Cis-Pentaenoyl Coenzyme A  (cytosol)
   Genes: FADS1
   Note: for homo sapiens, noted to actually be NADH-cyt b5, using NADH at present NJ

4. Fatty-Acyl Coenzyme A Elongation (N-C20:5CoA), EC 2.3.1.86
   Oxygen + 5 H+ + 4 NADPH + Eicosa-5,8,11,14,17-All-Cis-Pentaenoyl Coenzyme A + Malonyl Coenzyme A -> 3 H2O + 4 NADP+ + CO2 + CoA + Docosa-7,10,13,16,19-All-Cis-Pentaenoyl Coenzyme A  (cytosol)
   Genes: ELOVL4 or ELOVL6 or ELOVL5 or ELOVL2
   Evidence: PMID 11138005, 15189125
   Note: fatty acid elongation step NJ

5. Fatty Acyl Coenzyme A Desaturase (N-C18:2CoA -> N-C18:3CoA), EC 1.14.99.25
   Oxygen + H+ + NADH + Linoleic Coenzyme A -> 2 H2O + NAD+ + Gamma-Linolenoyl Coenzyme A  (cytosol)
   Genes: FADS2 or FADS1
   Note: for homo sapiens, noted to actually be NADH-cyt b5, using NADH at present NJ

6. Fatty-Acyl Coenzyme A Elongation (N-C18:3CoA), EC 2.3.1.86
   Oxygen + 5 H+ + 4 NADPH + Gamma-Linolenoyl Coenzyme A + Malonyl Coenzyme A -> 3 H2O + 4 NADP+ + CO2 + CoA + Dihomo-Gamma-Linolenyl Coenzyme A  (cytosol)
   Genes: ELOVL4 or ELOVL6 or ELOVL5 or ELOVL2
   Evidence: PMID 11138005, 15189125
   Note: fatty acid elongation step NJ

7. Fatty Acyl Coenzyme A Desaturase (N-C20:3CoA -> N-C20:4CoA), EC 1.14.19.1
   Oxygen + H+ + NADH + Dihomo-Gamma-Linolenyl Coenzyme A -> 2 H2O + NAD+ + Arachidonoyl Coenzyme A  (cytosol)
   Genes: FADS1
   Note: for homo sapiens, noted to actually be NADH-cyt b5, using NADH at present NJ

8. Fatty-Acyl Coenzyme A Elongation (N-C20:4CoA), EC 2.3.1.86
   Oxygen + 5 H+ + 4 NADPH + Arachidonoyl Coenzyme A + Malonyl Coenzyme A -> 3 H2O + 4 NADP+ + CO2 + CoA + Adrenoyl Coenzyme A  (cytosol)
   Genes: ELOVL4 or ELOVL6 or ELOVL5 or ELOVL2
   Evidence: PMID 11138005, 15189125
   Note: fatty acid elongation step NJ

9. Fatty Acyl Coenzyme A Desaturase (N-C22:4CoA -> N-C22:5CoA), EC 1.14.19.1
   H+ + NADH + Oxygen + Adrenoyl Coenzyme A -> NAD+ + 2 H2O + (4Z,7Z,10Z,13Z,16Z)-Docosapentaenoyl Coenzyme A  (peroxisome)

10. Fatty Acyl Coenzyme A Desaturase (N-C22:5CoA -> N-C22:6CoA), EC 1.14.19.1
   H+ + NADH + Oxygen + Docosa-7,10,13,16,19-All-Cis-Pentaenoyl Coenzyme A -> NAD+ + 2 H2O + Cervonyl Coenzyme A  (peroxisome)

11. Fatty Acyl Coenzyme A Desaturase (N-C24:5CoA -> N-C24:6CoA), EC 1.14.99.25
   Oxygen + H+ + NADH + (9Z,12Z,15Z,18Z,21Z)-Tetracosapentaenoyl Coenzyme A -> 2 H2O + NAD+ + Tetracosa-6,9,12,15,18,21-All-Cis-Hexaenoyl Coenzyme A  (cytosol)
   Genes: FADS2
   Note: for homo sapiens, noted to actually be NADH-cyt b5, using NADH at present NJ

12. Fatty Acyl Coenzyme A Synthase (N-C8:0CoA), Lumped Reaction, EC 2.3.1.86
   9 H+ + 6 NADPH + Acetyl Coenzyme A + 3 Malonyl Coenzyme A -> 3 H2O + 6 NADP+ + 3 CO2 + 3 CoA + Octanoyl Coenzyme A (N-C8:0 Coenzyme A)  (cytosol)
   Genes: FASN
   Evidence: PMID 11756679, 15507492, 2669958

13. Fatty Acyl Coenzyme A Synthase (N-C10:0CoA), EC 2.3.1.86
   3 H+ + 2 NADPH + Octanoyl Coenzyme A (N-C8:0 Coenzyme A) + Malonyl Coenzyme A -> H2O + 2 NADP+ + CO2 + CoA + Decanoyl Coenzyme A (N-C10:0 Coenzyme A)  (cytosol)
   Genes: (FASN) or (FASN and ELOVL6) and (ELOVL5) and (ELOVL2)
   Evidence: PMID 11756679, 15507492, 2669958

14. Fatty-Acyl Coenzyme A Synthase (N-C12:0CoA), EC 2.3.1.86
   3 H+ + 2 NADPH + Malonyl Coenzyme A + Decanoyl Coenzyme A (N-C10:0 Coenzyme A) -> H2O + 2 NADP+ + CO2 + CoA + Lauroyl Coenzyme A  (cytosol)
   Genes: (FASN) or (FASN and ELOVL6) and (ELOVL5) and (ELOVL2)
   Evidence: PMID 11756679, 15507492

15. Fatty-Acyl Coenzyme A Synthase (N-C14:0CoA), EC 2.3.1.86
   3 H+ + 2 NADPH + Malonyl Coenzyme A + Lauroyl Coenzyme A -> H2O + 2 NADP+ + CO2 + CoA + Myristoyl Coenzyme A  (cytosol)
   Genes: (FASN) or (FASN and ELOVL6) and (ELOVL5) and (ELOVL2)
   Evidence: PMID 11756679, 15507492, 2669958

16. Fatty-Acyl Coenzyme A Synthase (N-C16:0CoA), EC 2.3.1.86
   3 H+ + 2 NADPH + Myristoyl Coenzyme A + Malonyl Coenzyme A -> H2O + 2 NADP+ + CO2 + CoA + Palmitoyl Coenzyme A (N-C16:0 Coenzyme A)  (cytosol)
   Genes: (FASN) or (FASN and ELOVL6) and (ELOVL5) and (ELOVL2)
   Evidence: PMID 11756679, 15507492, 2669958

17. Palmitoyl Coenzyme A Desaturase (N-C16:0CoA -> N-C16:1CoA), EC 1.14.19.1
   Oxygen + H+ + NADH + Palmitoyl Coenzyme A (N-C16:0 Coenzyme A) -> 2 H2O + NAD+ + Palmitoleyl Coenzyme A  (cytosol)
   Genes: SCD
   Evidence: PMID 14967823
   Note: for homo sapiens, noted to actually be NADH-cyt b5, using NADH at present NJ

18. Fatty-Acyl Coenzyme A Synthase (N-C18:0CoA), EC 2.3.1.86
   3 H+ + 2 NADPH + Palmitoyl Coenzyme A (N-C16:0 Coenzyme A) + Malonyl Coenzyme A -> H2O + 2 NADP+ + CO2 + CoA + Stearoyl Coenzyme A (N-C18:0 Coenzyme A)  (cytosol)
   Genes: (FASN) or (FASN and ELOVL6) and (ELOVL5) and (ELOVL2)
   Evidence: PMID 11756679, 15507492, 2669958

19. Stearoyl Coenzyme A Desaturase (N-C18:0CoA -> N-C18:1CoA), EC 1.14.19.1
   Oxygen + H+ + NADH + Stearoyl Coenzyme A (N-C18:0 Coenzyme A) -> 2 H2O + NAD+ + Octadecenoyl Coenzyme A (N-C18:1 Coenzyme A)  (cytosol)
   Genes: SCD
   Evidence: PMID 14967823
   Note: for homo sapiens, noted to actually be NADH-cyt b5, using NADH at present NJ

20. Fatty Acyl Coenzyme A Desaturase (N-C18:1CoA -> N-C18:2CoA), EC 1.14.99.25
   Oxygen + H+ + NADH + Octadecenoyl Coenzyme A (N-C18:1 Coenzyme A) -> 2 H2O + NAD+ + (6Z,9Z)-Octadecadienoyl Coenzyme A  (cytosol)
   Genes: FADS2
   Note: for homo sapiens, noted to actually be NADH-cyt b5, using NADH at present NJ

21. Stearoyl Coenzyme A Desaturase (N-C18:0CoA -> N-C18:1CoA), EC 1.14.19.1
   Oxygen + H+ + NADH + Stearoyl Coenzyme A (N-C18:0 Coenzyme A) -> 2 H2O + NAD+ + 11-Octadecenoyl Coenzyme A  (cytosol)
   Genes: SCD
   Evidence: PMID 14967823
   Note: for homo sapiens, noted to actually be NADH-cyt b5, using NADH at present NJ

22. Fatty Acyl Coenzyme A Desaturase (N-C18:1CoA -> N-C18:2CoA), EC 1.14.19.1
   Oxygen + H+ + NADH + 11-Octadecenoyl Coenzyme A -> 2 H2O + NAD+ + (6Z,9Z)-Octadecadienoyl Coenzyme A  (cytosol)
   Genes: FADS2
   Note: for homo sapiens, noted to actually be NADH-cyt b5, using NADH at present NJ

23. Stearoyl Coenzyme A Desaturase (N-C18:0CoA -> N-C18:1CoA), EC 1.14.19.1
   Oxygen + H+ + NADH + Stearoyl Coenzyme A (N-C18:0 Coenzyme A) -> 2 H2O + NAD+ + (2E)-Octadecenoyl Coenzyme A  (cytosol)
   Genes: SCD
   Evidence: PMID 14967823
   Note: for homo sapiens, noted to actually be NADH-cyt b5, using NADH at present NJ

24. Fatty Acyl Coenzyme A Desaturase (N-C18:1CoA -> N-C18:2CoA), EC 1.14.99.25
   Oxygen + H+ + NADH + (2E)-Octadecenoyl Coenzyme A -> 2 H2O + NAD+ + (6Z,9Z)-Octadecadienoyl Coenzyme A  (cytosol)
   Genes: FADS2
   Note: for homo sapiens, noted to actually be NADH-cyt b5, using NADH at present NJ

25. B-Ketoacyl Synthetase (Palmitate, N-C16:0), EC 2.3.1.85
   20 H+ + 14 NADPH + Acetyl Coenzyme A + 7 Malonyl Coenzyme A -> 6 H2O + 14 NADP+ + 7 CO2 + 8 CoA + Hexadecanoate (N-C16:0)  (cytosol)
   Genes: (FASN) or (FASN and ELOVL6) and (ELOVL5) and (ELOVL2)
   Evidence: PMID 11756679, 15507492, 2669958

Genes: SCD, FADS2, FADS1, ELOVL4, ELOVL6, ELOVL5, ELOVL2, FASN

Subsystem: Fatty acid elongation